Neuroactive ligand signaling - Oryza sativa japonica (Japanese rice) (RAPDB)
KEGG pathway dosa04082
Organism: Oryza sativa japonica (Japanese rice) (RAPDB) (Eukaryotes > Plants > Monocots > Grass family)
The steps and any description are KEGG's general ones. This genome's genes are matched to them by orthology.
Class: Environmental Information Processing > Signaling molecules and interaction

Neuroactive ligand signaling is a process where receptors and ligands on the cell membrane initiate intracellular signaling pathways. It plays a crucial role in the development of various brain disorders.

Interactions and regulation (reference wiring, genes placed by orthology):
* Key: -> activation, -| inhibition, => induced expression, =| repressed expression, --- binding, -+- dissociation, ..> indirect effect, -/- lost interaction, ... state change.
* 4-Aminobutanoate is linked to Os01g0597400 [SLC32A] group (Os01g0597400 [SLC32A], Os01g0597600 [SLC32A], Os02g0101000 [SLC32A], Os02g0788800 [SLC32A], Os04g0460300 [SLC32A], Os06g0228500 [SLC32A], Os12g0574000 [SLC32A]) (relation type not given)
* Glycine is linked to Os01g0597400 [SLC32A] group (relation type not given)

Genes:
* Os01g0597400: Amino acid/polyamine transporter II family protein [K15015]
* Os01g0597600: Amino acid/polyamine transporter II family protein [K15015]
* Os02g0101000: Amino acid/polyamine transporter II family protein [K15015]
* Os02g0788800: Amino acid/polyamine transporter II family protein [K15015]
* Os04g0460300: Amino acid/polyamine transporter II family protein [K15015]
* Os06g0228500: Amino acid/polyamine transporter II family protein [K15015]
* Os12g0574000: Amino acid/polyamine transporter II family protein [K15015]
